Fatty acid biosynthesis in an organism or community that the file does not name
Subsystem of bin28.mdl (vicru93/Community-scale-metabolic-modelling-in-AD), a genome-scale metabolic model of an organism or community that the file does not name. It holds 36 reactions and 42 genes.
The model file names no subsystems; reactions are grouped by the subsystem or pathway that their identifiers have in BiGG, VMH, KEGG or MetaCyc, so a group may be only a fragment of its pathway.

1. (3R)-3-Hydroxybutanoyl-[acyl-carrier-protein] hydro-lyase (rxn05334_c0), EC 4.2.1.58, 4.2.1.59, 2.3.1.85, 4.2.1.61, 2.3.1.86
   (R)-3-Hydroxyoctanoyl-[acyl-carrier protein] <=> H2O + (2E)-Octenoyl-[acp]  (cytosol)
   Genes: bin28.fa_assembly.RAST.CDS.1913 and bin28.fa_assembly.RAST.CDS.1912 and bin28.fa_assembly.RAST.CDS.1231_mRNA and bin28.fa_assembly.RAST.CDS.1231

2. Octanoyl-[acyl-carrier protein]:malonyl-CoA C-acyltransferase(decarboxylating, oxoacyl- and enoyl-reducing) (rxn05325_c0), EC 1.3.1.9, 2.3.1.86
   NADH + H+ + (2E)-Octenoyl-[acp] => NAD + Octanoyl-ACP  (cytosol)
   Genes: bin28.fa_assembly.RAST.CDS.419 and bin28.fa_assembly.RAST.CDS.418_mRNA and bin28.fa_assembly.RAST.CDS.418 and bin28.fa_assembly.RAST.CDS.419_mRNA

3. Octanoyl-[acyl-carrier protein]:malonyl-[acyl-carrier-protein] C-acyltransferase (decarboxylating) (rxn05343_c0), EC 2.3.1.179, 2.3.1.180, 2.3.1.41, 2.3.1.85, 2.3.1.86
   Octanoyl-ACP + Malonyl-acyl-carrierprotein- => CO2 + 3-oxodecanoyl-acp + ACP  (cytosol)
   Genes: (bin28.fa_assembly.RAST.CDS.1784_mRNA and bin28.fa_assembly.RAST.CDS.1932 and bin28.fa_assembly.RAST.CDS.1932_mRNA and bin28.fa_assembly.RAST.CDS.1784) or (bin28.fa_assembly.RAST.CDS.1233 and bin28.fa_assembly.RAST.CDS.2140 and bin28.fa_assembly.RAST.CDS.2140_mRNA and bin28.fa_assembly.RAST.CDS.1233_mRNA)

4. (3R)-3-Hydroxydecanoyl-[acyl-carrier-protein]:NADP+ oxidoreductase (rxn05338_c0), EC 1.1.1.100, 2.3.1.85, 2.3.1.86
   NADP + (R)-3-Hydroxydecanoyl-[acyl-carrier protein] <=> NADPH + H+ + 3-oxodecanoyl-acp  (cytosol)
   Genes: (bin28.fa_assembly.RAST.CDS.1444_mRNA and bin28.fa_assembly.RAST.CDS.1444) or bin28.fa_assembly.RAST.CDS.892

5. [Acyl-carrier-protein] acetyltransferase (rxn05458_c0)
   CoA + H+ + hexadecanoyl-acp <=> Palmitoyl-CoA + ACP  (cytosol)
   Genes: bin28.fa_assembly.RAST.CDS.629_mRNA and bin28.fa_assembly.RAST.CDS.629 and bin28.fa_assembly.RAST.CDS.628_mRNA and bin28.fa_assembly.RAST.CDS.628

6. Malonyl-CoA:[acyl-carrier-protein] S-malonyltransferase (rxn05465_c0), EC 2.3.1.85, 2.3.1.39, 2.3.1.86
   H+ + Malonyl-CoA + ACP <=> CoA + Malonyl-acyl-carrierprotein-  (cytosol)
   Genes: bin28.fa_assembly.RAST.CDS.628 and bin28.fa_assembly.RAST.CDS.2139_mRNA and bin28.fa_assembly.RAST.CDS.629_mRNA and bin28.fa_assembly.RAST.CDS.629 and bin28.fa_assembly.RAST.CDS.2139 and bin28.fa_assembly.RAST.CDS.1232_mRNA and bin28.fa_assembly.RAST.CDS.628_mRNA and bin28.fa_assembly.RAST.CDS.1232

7. butyryl-[acyl-carrier protein]:malonyl-[acyl-carrier-protein] C-acyltransferase (decarboxylating) (rxn05346_c0), EC 2.3.1.179, 2.3.1.180, 2.3.1.41, 2.3.1.85, 2.3.1.86
   Butyryl-ACP + Malonyl-acyl-carrierprotein- => CO2 + 3-Oxohexanoyl-[acp] + ACP  (cytosol)
   Genes: (bin28.fa_assembly.RAST.CDS.1784_mRNA and bin28.fa_assembly.RAST.CDS.1932 and bin28.fa_assembly.RAST.CDS.1932_mRNA and bin28.fa_assembly.RAST.CDS.1784) or (bin28.fa_assembly.RAST.CDS.1233 and bin28.fa_assembly.RAST.CDS.2140 and bin28.fa_assembly.RAST.CDS.2140_mRNA and bin28.fa_assembly.RAST.CDS.1233_mRNA)

8. (3R)-3-Hydroxyhexanoyl-[acyl-carrier-protein]:NADP+ oxidoreductase (rxn05337_c0), EC 1.1.1.100, 2.3.1.85, 2.3.1.86
   NADP + D-3-Hydroxyhexanoyl-[acp] <=> NADPH + 3-Oxohexanoyl-[acp]  (cytosol)
   Genes: (bin28.fa_assembly.RAST.CDS.1444_mRNA and bin28.fa_assembly.RAST.CDS.1444) or bin28.fa_assembly.RAST.CDS.892

9. acetyl-CoA:[acyl-carrier-protein] S-acetyltransferase (rxn05349_c0), EC 2.3.1.179, 2.3.1.180, 2.3.1.85, 2.3.1.38, 2.3.1.86
   Acetyl-CoA + ACP <=> CoA + Acetyl-ACP  (cytosol)
   Genes: bin28.fa_assembly.RAST.CDS.2139_mRNA and bin28.fa_assembly.RAST.CDS.2139 and bin28.fa_assembly.RAST.CDS.1232_mRNA and bin28.fa_assembly.RAST.CDS.1232

10. Acyl-[acyl-carrier-protein]:malonyl-[acyl-carrier-protein] C-acyltransferase (decarboxylating) (rxn05347_c0), EC 2.3.1.179, 2.3.1.180, 2.3.1.41, 2.3.1.85, 2.3.1.86
   Malonyl-acyl-carrierprotein- + Acetyl-ACP => CO2 + Acetoacetyl-ACP + ACP  (cytosol)
   Genes: (bin28.fa_assembly.RAST.CDS.1784_mRNA and bin28.fa_assembly.RAST.CDS.1932 and bin28.fa_assembly.RAST.CDS.1932_mRNA and bin28.fa_assembly.RAST.CDS.1784) or (bin28.fa_assembly.RAST.CDS.1233 and bin28.fa_assembly.RAST.CDS.2140 and bin28.fa_assembly.RAST.CDS.2140_mRNA and bin28.fa_assembly.RAST.CDS.1233_mRNA)

11. (3R)-3-Hydroxybutanoyl-[acyl-carrier protein]:NADP+ oxidoreductase (rxn05339_c0), EC 1.1.1.100, 2.3.1.85, 2.3.1.86
   NADP + (R)-3-Hydroxybutanoyl-[acyl-carrier protein] <=> NADPH + Acetoacetyl-ACP  (cytosol)
   Genes: (bin28.fa_assembly.RAST.CDS.1444_mRNA and bin28.fa_assembly.RAST.CDS.1444) or bin28.fa_assembly.RAST.CDS.892

12. hexanoyl-[acyl-carrier protein]:malonyl-[acyl-carrier-protein] C-acyltransferase (decarboxylating) (rxn05350_c0), EC 2.3.1.179, 2.3.1.180, 2.3.1.41, 2.3.1.85, 2.3.1.86
   H+ + Hexanoyl-ACP + Malonyl-acyl-carrierprotein- => CO2 + 3-oxooctanoyl-acp + ACP  (cytosol)
   Genes: (bin28.fa_assembly.RAST.CDS.1784_mRNA and bin28.fa_assembly.RAST.CDS.1932 and bin28.fa_assembly.RAST.CDS.1932_mRNA and bin28.fa_assembly.RAST.CDS.1784) or (bin28.fa_assembly.RAST.CDS.1233 and bin28.fa_assembly.RAST.CDS.2140 and bin28.fa_assembly.RAST.CDS.2140_mRNA and bin28.fa_assembly.RAST.CDS.1233_mRNA)

13. (3R)-3-Hydroxyoctanoyl-[acyl-carrier-protein]:NADP+ oxidoreductase (rxn05341_c0), EC 1.1.1.100, 2.3.1.85, 2.3.1.86
   NADP + (R)-3-Hydroxyoctanoyl-[acyl-carrier protein] <=> NADPH + H+ + 3-oxooctanoyl-acp  (cytosol)
   Genes: (bin28.fa_assembly.RAST.CDS.1444_mRNA and bin28.fa_assembly.RAST.CDS.1444) or bin28.fa_assembly.RAST.CDS.892

14. FabH (rxn08766_c0), EC 2.3.1.180
   Acetyl-CoA + Malonyl-acyl-carrierprotein- => CoA + CO2 + Acetoacetyl-ACP  (cytosol)
   Genes: bin28.fa_assembly.RAST.CDS.1932 and bin28.fa_assembly.RAST.CDS.1784

15. Decanoyl-[acyl-carrier protein]:malonyl-[acyl-carrier-protein] C-acyltransferase (decarboxylating) (rxn05348_c0), EC 2.3.1.179, 2.3.1.180, 2.3.1.41, 2.3.1.85, 2.3.1.86
   Decanoyl-ACP + Malonyl-acyl-carrierprotein- => CO2 + 3-oxododecanoyl-acp + ACP  (cytosol)
   Genes: (bin28.fa_assembly.RAST.CDS.1784_mRNA and bin28.fa_assembly.RAST.CDS.1932 and bin28.fa_assembly.RAST.CDS.1932_mRNA and bin28.fa_assembly.RAST.CDS.1784) or (bin28.fa_assembly.RAST.CDS.1233 and bin28.fa_assembly.RAST.CDS.2140 and bin28.fa_assembly.RAST.CDS.2140_mRNA and bin28.fa_assembly.RAST.CDS.1233_mRNA)

16. (3R)-3-Hydroxydodecanoyl-[acyl-carrier-protein]:NADP+ oxidoreductase (rxn05340_c0), EC 1.1.1.100, 2.3.1.85, 2.3.1.86
   NADP + D-3-Hydroxydodecanoyl-[acp] <=> NADPH + 3-oxododecanoyl-acp  (cytosol)
   Genes: (bin28.fa_assembly.RAST.CDS.1444_mRNA and bin28.fa_assembly.RAST.CDS.1444) or bin28.fa_assembly.RAST.CDS.892

17. dodecanoyl-[acyl-carrier-protein]:malonyl-[acyl-carrier-protein] C-acyltransferase (decarboxylating) (rxn05345_c0), EC 2.3.1.179, 2.3.1.180, 2.3.1.41, 2.3.1.85, 2.3.1.86
   Dodecanoyl-ACP + Malonyl-acyl-carrierprotein- => CO2 + 3-oxotetradecanoyl-acp + ACP  (cytosol)
   Genes: (bin28.fa_assembly.RAST.CDS.1784_mRNA and bin28.fa_assembly.RAST.CDS.1932 and bin28.fa_assembly.RAST.CDS.1932_mRNA and bin28.fa_assembly.RAST.CDS.1784) or (bin28.fa_assembly.RAST.CDS.1233 and bin28.fa_assembly.RAST.CDS.2140 and bin28.fa_assembly.RAST.CDS.2140_mRNA and bin28.fa_assembly.RAST.CDS.1233_mRNA)

18. (3R)-3-Hydroxytetradecanoyl-[acyl-carrier-protein]:NADP+ oxidoreductase (rxn05342_c0), EC 1.1.1.100, 2.3.1.85, 2.3.1.86
   NADP + HMA <=> NADPH + 3-oxotetradecanoyl-acp  (cytosol)
   Genes: (bin28.fa_assembly.RAST.CDS.1444_mRNA and bin28.fa_assembly.RAST.CDS.1444) or bin28.fa_assembly.RAST.CDS.892

19. Tetradecanoyl-[acyl-carrier protein]:malonyl-[acyl-carrier-protein] C-acyltransferase (decarboxylating) (rxn05344_c0), EC 2.3.1.179, 2.3.1.180, 2.3.1.41, 2.3.1.85, 2.3.1.86
   Myristoyl-ACP + Malonyl-acyl-carrierprotein- => CO2 + 3-oxohexadecanoyl-acp + ACP  (cytosol)
   Genes: (bin28.fa_assembly.RAST.CDS.1784_mRNA and bin28.fa_assembly.RAST.CDS.1932 and bin28.fa_assembly.RAST.CDS.1932_mRNA and bin28.fa_assembly.RAST.CDS.1784) or (bin28.fa_assembly.RAST.CDS.1233 and bin28.fa_assembly.RAST.CDS.2140 and bin28.fa_assembly.RAST.CDS.2140_mRNA and bin28.fa_assembly.RAST.CDS.1233_mRNA)

20. (3R)-3-Hydroxypalmitoyl-[acyl-carrier-protein]:NADP+ oxidoreductase (rxn05336_c0), EC 1.1.1.100, 2.3.1.85, 2.3.1.86
   NADP + R-3-hydroxypalmitoyl-acyl-carrierprotein- <=> NADPH + 3-oxohexadecanoyl-acp  (cytosol)
   Genes: (bin28.fa_assembly.RAST.CDS.1444_mRNA and bin28.fa_assembly.RAST.CDS.1444) or bin28.fa_assembly.RAST.CDS.892

21. biotin-carboxyl-carrier-protein:carbon-dioxide ligase (ADP-forming) (rxn06672_c0), EC 6.3.4.14
   ATP + H2CO3 + Holo-[carboxylase] => ADP + Phosphate + H+ + Carboxybiotin-carboxyl-carrier protein  (cytosol)
   Genes: bin28.fa_assembly.RAST.CDS.469 and bin28.fa_assembly.RAST.CDS.707_mRNA and bin28.fa_assembly.RAST.CDS.707 and bin28.fa_assembly.RAST.CDS.469_mRNA

22. (3R)-3-Hydroxybutanoyl-[acyl-carrier-protein] hydro-lyase (rxn05329_c0), EC 4.2.1.58
   (R)-3-Hydroxybutanoyl-[acyl-carrier protein] <=> H2O + But-2-enoyl-[acyl-carrier protein]  (cytosol)
   Genes: bin28.fa_assembly.RAST.CDS.1913 and bin28.fa_assembly.RAST.CDS.1912 and bin28.fa_assembly.RAST.CDS.1231_mRNA and bin28.fa_assembly.RAST.CDS.1231

23. Butyryl-[acyl-carrier protein]:malonyl-CoA C-acyltransferase(decarboxylating, oxoacyl- and enoyl-reducing) (rxn05322_c0), EC 1.3.1.9, 2.3.1.86
   NADH + 2 H+ + But-2-enoyl-[acyl-carrier protein] => NAD + Butyryl-ACP  (cytosol)
   Genes: bin28.fa_assembly.RAST.CDS.419 and bin28.fa_assembly.RAST.CDS.418_mRNA and bin28.fa_assembly.RAST.CDS.418 and bin28.fa_assembly.RAST.CDS.419_mRNA

24. (3R)-3-Hydroxypalmitoyl-[acyl-carrier-protein] hydro-lyase (rxn05335_c0), EC 2.3.1.85, 4.2.1.59, 4.2.1.61, 2.3.1.86
   HMA <=> H2O + (2E)-Tetradecenoyl-[acp]  (cytosol)
   Genes: bin28.fa_assembly.RAST.CDS.1913 and bin28.fa_assembly.RAST.CDS.1912 and bin28.fa_assembly.RAST.CDS.1231_mRNA and bin28.fa_assembly.RAST.CDS.1231

25. Tetradecanoyl-[acyl-carrier protein]:malonyl-CoA C-acyltransferase(decarboxylating, oxoacyl- and enoyl-reducing) (rxn05323_c0), EC 1.3.1.9, 2.3.1.86
   NADH + 2 H+ + (2E)-Tetradecenoyl-[acp] => NAD + Myristoyl-ACP  (cytosol)
   Genes: bin28.fa_assembly.RAST.CDS.419 and bin28.fa_assembly.RAST.CDS.418_mRNA and bin28.fa_assembly.RAST.CDS.418 and bin28.fa_assembly.RAST.CDS.419_mRNA

26. fatty-acid--CoA ligase (hexadecenoate), peroxisomal (rxn09450_c0)
   ATP + CoA + hexadecenoate => PPi + AMP + Hexadecenoyl-CoA  (cytosol)
   Genes: bin28.fa_assembly.RAST.CDS.713 and bin28.fa_assembly.RAST.CDS.1759_mRNA and bin28.fa_assembly.RAST.CDS.1759 and bin28.fa_assembly.RAST.CDS.713_mRNA and bin28.fa_assembly.RAST.CDS.712 and bin28.fa_assembly.RAST.CDS.712_mRNA and bin28.fa_assembly.RAST.CDS.2226_mRNA and bin28.fa_assembly.RAST.CDS.2226

27. (3R)-3-Hydroxybutanoyl-[acyl-carrier-protein] hydro-lyase (rxn05330_c0), EC 4.2.1.58, 2.3.1.85, 4.2.1.59, 2.3.1.86
   D-3-Hydroxyhexanoyl-[acp] <=> H2O + (2E)-Hexenoyl-[acp]  (cytosol)
   Genes: bin28.fa_assembly.RAST.CDS.1913 and bin28.fa_assembly.RAST.CDS.1912 and bin28.fa_assembly.RAST.CDS.1231_mRNA and bin28.fa_assembly.RAST.CDS.1231

28. Hexanoyl-[acyl-carrier protein]:malonyl-CoA C-acyltransferase(decarboxylating, oxoacyl- and enoyl-reducing) (rxn05326_c0), EC 1.3.1.9, 2.3.1.86
   NADH + H+ + (2E)-Hexenoyl-[acp] => NAD + Hexanoyl-ACP  (cytosol)
   Genes: bin28.fa_assembly.RAST.CDS.419 and bin28.fa_assembly.RAST.CDS.418_mRNA and bin28.fa_assembly.RAST.CDS.418 and bin28.fa_assembly.RAST.CDS.419_mRNA

29. Palmitate:CoA ligase (AMP-forming) (rxn00947_c0), EC 6.2.1.3
   ATP + CoA + Palmitate => PPi + AMP + H+ + Palmitoyl-CoA  (cytosol)
   Genes: bin28.fa_assembly.RAST.CDS.713 and bin28.fa_assembly.RAST.CDS.1759_mRNA and bin28.fa_assembly.RAST.CDS.1759 and bin28.fa_assembly.RAST.CDS.713_mRNA and bin28.fa_assembly.RAST.CDS.712 and bin28.fa_assembly.RAST.CDS.712_mRNA and bin28.fa_assembly.RAST.CDS.2226_mRNA and bin28.fa_assembly.RAST.CDS.2226

30. (3R)-3-Hydroxybutanoyl-[acyl-carrier-protein] hydro-lyase (rxn05331_c0), EC 4.2.1.58, 4.2.1.59, 2.3.1.85, 4.2.1.60, 4.2.1.61, 2.3.1.86
   D-3-Hydroxydodecanoyl-[acp] <=> H2O + (2E)-Dodecenoyl-[acp]  (cytosol)
   Genes: bin28.fa_assembly.RAST.CDS.1913 and bin28.fa_assembly.RAST.CDS.1912 and bin28.fa_assembly.RAST.CDS.1231_mRNA and bin28.fa_assembly.RAST.CDS.1231

31. Dodecanoyl-[acyl-carrier protein]:malonyl-CoA C-acyltransferase(decarboxylating, oxoacyl- and enoyl-reducing) (rxn05324_c0), EC 1.3.1.9, 2.3.1.86
   NADH + 2 H+ + (2E)-Dodecenoyl-[acp] => NAD + Dodecanoyl-ACP  (cytosol)
   Genes: bin28.fa_assembly.RAST.CDS.419 and bin28.fa_assembly.RAST.CDS.418_mRNA and bin28.fa_assembly.RAST.CDS.418 and bin28.fa_assembly.RAST.CDS.419_mRNA

32. Acetyl-CoA:carbon-dioxide ligase (ADP-forming) (rxn00533_c0), EC 6.4.1.2
   ATP + Acetyl-CoA + H2CO3 => ADP + Phosphate + H+ + Malonyl-CoA  (cytosol)
   Genes: (bin28.fa_assembly.RAST.CDS.1027 and bin28.fa_assembly.RAST.CDS.705 and bin28.fa_assembly.RAST.CDS.1576) or (bin28.fa_assembly.RAST.CDS.1027 and bin28.fa_assembly.RAST.CDS.705 and bin28.fa_assembly.RAST.CDS.1576)

33. (3R)-3-Hydroxypalmitoyl-[acyl-carrier-protein] hydro-lyase (rxn05332_c0), EC 2.3.1.85, 4.2.1.61, 2.3.1.86
   R-3-hydroxypalmitoyl-acyl-carrierprotein- <=> H2O + (2E)-Hexadecenoyl-[acp]  (cytosol)
   Genes: bin28.fa_assembly.RAST.CDS.1913 and bin28.fa_assembly.RAST.CDS.1912 and bin28.fa_assembly.RAST.CDS.1231_mRNA and bin28.fa_assembly.RAST.CDS.1231

34. Hexadecanoyl-[acyl-carrier protein]:malonyl-CoA C-acyltransferase(decarboxylating, oxoacyl- and enoyl-reducing) (rxn05328_c0), EC 1.3.1.9, 2.3.1.86
   NADH + H+ + (2E)-Hexadecenoyl-[acp] => NAD + hexadecanoyl-acp  (cytosol)
   Genes: bin28.fa_assembly.RAST.CDS.419 and bin28.fa_assembly.RAST.CDS.418_mRNA and bin28.fa_assembly.RAST.CDS.418 and bin28.fa_assembly.RAST.CDS.419_mRNA

35. (3R)-3-Hydroxybutanoyl-[acyl-carrier-protein] hydro-lyase (rxn05333_c0), EC 4.2.1.58, 2.3.1.85, 4.2.1.60, 4.2.1.61, 2.3.1.86
   (R)-3-Hydroxydecanoyl-[acyl-carrier protein] <=> H2O + H+ + (2E)-Decenoyl-[acp]  (cytosol)
   Genes: bin28.fa_assembly.RAST.CDS.1913 and bin28.fa_assembly.RAST.CDS.1912 and bin28.fa_assembly.RAST.CDS.1231_mRNA and bin28.fa_assembly.RAST.CDS.1231

36. Decanoyl-[acyl-carrier protein]:malonyl-CoA C-acyltransferase(decarboxylating, oxoacyl- and enoyl-reducing) (rxn05327_c0), EC 1.3.1.9, 2.3.1.86
   NADH + 2 H+ + (2E)-Decenoyl-[acp] => NAD + Decanoyl-ACP  (cytosol)
   Genes: bin28.fa_assembly.RAST.CDS.419 and bin28.fa_assembly.RAST.CDS.418_mRNA and bin28.fa_assembly.RAST.CDS.418 and bin28.fa_assembly.RAST.CDS.419_mRNA